Sulfur cycle - Magnetovirga frankeli
KEGG pathway mfra01320
Organism: Magnetovirga frankeli (Prokaryotes > Bacteria > other Gammaproteobacteria > Magnetovirga)
Derived from the reference map by orthology, which does not show that the pathway is active here.
Only part of this genome's gene assignments is listed here.
Class: Pathway map

Reactions:
* Sulfate => Adenylyl sulfate. ATP + Sulfate <=> Diphosphate + Adenylyl sulfate (R00529, EC 2.7.7.4). Catalysed by sulfate adenylyltransferase: sat (D5125_12565).
* Adenylyl sulfate => 3'-Phosphoadenylyl sulfate. ATP + Adenylyl sulfate <=> ADP + 3'-Phosphoadenylyl sulfate (R00509, EC 2.7.1.25). Catalysed by adenylylsulfate kinase: cysC (D5125_11240).
* Adenylyl sulfate => Sulfite. AMP + Sulfite + FAD <=> Adenylyl sulfate + FADH2 (R08553, EC 1.8.99.2). Catalysed by adenylylsulfate reductase, subunit B: aprB (D5125_08065).
* Sulfite => Protein-trisulfide. Protein-trisulfide + NAD+ + 3 H2O <=> Protein dithiol + Sulfite + NADH + H+ (R00861, EC 1.8.1.22). Catalysed by dissimilatory sulfite reductase alpha subunit: dsrA (D5125_09855).
* Protein-trisulfide => Hydrogen sulfide. Hydrogen sulfide + Protein dithiol + 2 p-Benzoquinone <=> Protein-trisulfide + 2 Hydroquinone (R13227, EC 1.8.5.10). Catalysed by [DsrC]-trisulfide reductase subunit P: nrfD (D5125_09910).
* Thiosulfate => Sulfate. Thiosulfate + 5 H2O + 8 Ferricytochrome c <=> 2 Sulfate + 8 Ferrocytochrome c + 10 H+ (R10151). Catalysed by L-cysteine S-thiosulfotransferase: soxA (D5125_16330); L-cysteine S-thiosulfotransferase: soxX (D5125_16335); S-sulfosulfanyl-L-cysteine sulfohydrolase: soxB (D5125_05820); sulfur-oxidizing protein SoxY: soxY (D5125_16320); sulfur-oxidizing protein SoxZ: soxZ (D5125_16325).

Modules complete in this genome:
* Sulfur oxidation, SOX system, thiosulfate => sulfate (M00595)
